Starch and sucrose metabolism in Achromobacter xylosoxidans A8
Subsystem of AGORA2 Achromobacter xylosoxidans A8, a genome-scale metabolic model of Achromobacter xylosoxidans A8, version 2.01. It holds 8 reactions and 6 genes.

1. glycogen synthase (ADPGlc), EC 2.4.1.21
   ADP alpha-D-glucoside(2-) → ADP + Glycogen + proton  (cytosol)
   Genes: g.3268.peg.2359
   MetaNetX MNXR80378

2. maltose trehalose isomerase, EC 5.4.99.16
   Trehalose ⇌ Maltose  (cytosol)
   Genes: ((g.3268.peg.2613)) or ((g.3268.peg.5268))
   MetaNetX MNXR3648

3. Amylomaltase (maltotriose), EC 2.4.1.25
   Maltose + maltotriose → D-glucose + Maltotetraose  (cytosol)
   Genes: g.3268.peg.2796
   MetaNetX MNXR94163

4. Amylomaltase (maltotetraose), EC 2.4.1.25
   Maltose + Maltotetraose → D-glucose + maltopentaose  (cytosol)
   Genes: g.3268.peg.2796
   MetaNetX MNXR94164

5. Amylomaltase (maltopentaose), EC 2.4.1.25
   Maltose + maltopentaose → D-glucose + Maltohexaose  (cytosol)
   Genes: g.3268.peg.2796
   MetaNetX MNXR94165

6. Amylomaltase (maltohexaose), EC 2.4.1.25
   Maltose + Maltohexaose → D-glucose + maltoheptaose  (cytosol)
   Genes: g.3268.peg.2796
   MetaNetX MNXR94166

7. Alpha-Glucosidase, EC 3.2.1.20
   Water + Maltose → 2 D-glucose  (cytosol)
   Genes: g.3268.peg.6759
   KEGG R00028; MetaNetX MNXR101350

8. maltose O-acetyltransferase, EC 2.3.1.79
   Acetyl-CoA + Maltose ⇌ Acetyl-maltose + Coenzyme A  (cytosol)
   Genes: g.3268.peg.6372
   MetaNetX MNXR3392

Genes: g.3268.peg.2796, g.3268.peg.2359, g.3268.peg.6759, g.3268.peg.6372, g.3268.peg.2613, g.3268.peg.5268